A KEGG organism pathway
Organism: Shigella boydii Sb227 (serotype 4) (Prokaryotes > Bacteria > Enterobacteria > Shigella)
Projected from a reference pathway through KEGG orthologs, so not all of it need apply to this organism.

Interactions and regulation (reference wiring, genes placed by orthology)
  Key: -> activation, -| inhibition, => induced expression, =| repressed expression, --- binding, -+- dissociation, ..> indirect effect, -/- lost interaction, ... state change.
  Sulfate/Thiosulfate is linked to the complex of cysA + cysW + cysU + cysP (relation type not given)
  Orthophosphate is linked to the complex of pstB + pstA + pstC + pstS (relation type not given)
  L-Lysine/L-Arginine/L-Ornithine is linked to the complex of argT + hisQ + hisM + hisP (relation type not given)
  L-Glutamine is linked to the complex of glnQ + glnP + glnH (relation type not given)
  Orthophosphoric monoester is linked to the complex of phnC + phnE + phnD (relation type not given)
  L-Histidine is linked to the complex of hisP + hisQ + hisM + hisJ (relation type not given)
  Taurine is linked to the complex of tauB + tauC + tauA (relation type not given)
  Alkanesulfonate is linked to ycbO (relation type not given)
  L-Arginine is linked to the complex of artP + artQ + artM + artI + artJ (relation type not given)
  L-Glutamate/L-Aspartate is linked to the complex of gltL + gltJ + gltK + ybeJ (relation type not given)
  Spermidine/Putrescine is linked to the complex of potA + potB + potC + potD (relation type not given)
  Thiamine is linked to the complex of yabJ + yabK + tbpA (relation type not given)
  Molybdate is linked to the complex of modF + modC + modB + modA (relation type not given)
  L-Cystine is linked to the complex of yecC + yecS + fliY (relation type not given)
  L-Amino acid is linked to the complex of yhdZ + yhdY + yhdW (relation type not given)
  Lipoprotein is linked to the complex of ycfV + ycfU/ycfW (relation type not given)
  Putrescine is linked to the complex of potI + potG + potF + potH (relation type not given)
  Lipopolysaccharide is linked to the complex of yhbG + yjgQ + yjgP (relation type not given)
  Heme is linked to the complex of ccmA + ccmB + ccmC (relation type not given)
  Betaine/Choline/L-Proline is linked to the complex of proV + proW + proX (relation type not given)
  Betaine/Choline/L-Proline is linked to the complex of yehX + yehY/yehW + yehZ (relation type not given)
  L-Valine/L-Leucine/L-Isoleucine is linked to the complex of livF + livG + livM + livH + livK/livJ (relation type not given)
  D-Methionine is linked to the complex of abc + yaeE + nlpA/yaeC (relation type not given)
  Oligopeptide is linked to the complex of oppF + oppD + oppC + oppB + oppA/SBO_1733 [oppA] (relation type not given)
  Dipeptide/Heme/5-Aminolevulinate is linked to the complex of dppF + dppD + dppC + dppB (relation type not given)
  Glutathione is linked to the complex of SBO_0719 [gsiA] + SBO_0722 [gsiD] + SBO_0721 [gsiC] + SBO_0720 [gsiB] (relation type not given)
  Nickel(2+) is linked to the complex of nikE + nikD + nikC + nikB + nikA (relation type not given)
  Phospholipid is linked to the complex of yrbF + yrbE + yrbC + yrbD + yrbB (relation type not given)
  Vitamin B12 is linked to the complex of btuD + btuC + yadT (relation type not given)
  Coelichelin/Fe-enterobactin is linked to the complex of fepB + fepD + fepC + fepG (relation type not given)
  Fe(III)hydroxamate is linked to the complex of fhuD + fhuB + fhuC (relation type not given)
  Zinc cation is linked to the complex of yebM + yebI + yebL (relation type not given)
  Fe2+/Manganese is linked to the complex of sitB + sitD + sitC + sitA (relation type not given)
  L-Arabinose is linked to the complex of araG + araH (relation type not given)
  Methyl beta-D-galactoside is linked to the complex of mglA + mglC + mglB (relation type not given)
  D-Xylose is linked to the complex of xylG + xylH + xylF (relation type not given)
  AI-2/D-Ribose/D-Xylose is linked to the complex of SBO_3126 [rbsA] + rbsC/SBO_3127 [rbsC] + SBO_3125 [rbsB] (relation type not given)
  D-Galactofuranose is linked to the complex of ytfQ + yjfF/ytfT (relation type not given)
  Biotin is linked to the complex of SBO_3063 [ecfT] + SBO_3062 [ecfA1] + SBO_3061 [ecfA2] (relation type not given)
  sn-Glycerol 3-phosphate is linked to ugpC (relation type not given)

Genes
  cysP (SBO_2450): thiosulfate binding protein [K02048]
  sbp (SBO_3934): periplasmic sulfate-binding protein [K23163]
  cysU (SBO_2449): sulfate, thiosulfate transport system permease T protein [K02046]
  cysW (SBO_2448): ABC-type sulfate transport system, permease component [K02047]
  cysA (SBO_2447): ATP-binding component of sulfate permease A protein [K02045; EC 7.3.2.3]
  tauA (SBO_0259): taurine transport system periplasmic protein [K15551]
  tauC (SBO_0261): taurine transport system permease protein [K15552]
  tauB (SBO_0260): taurine ATP-binding component of a transport system [K10831; EC 7.6.2.7]
  ycbO (SBO_2227): conserved hypothetical protein [K15553]
  modA (SBO_0618): molybdate-binding periplasmic protein [K02020]
  modB (SBO_0619): molybdate transport permease protein [K02018]
  modC (SBO_0620): ATP-binding component of molybdate transport [K02017; EC 7.3.2.5]
  modF (SBO_0615): ATP-binding component of molybdate transport system [K05776]
  tbpA (SBO_0055): thiamin-binding periplasmic protein [K02064]
  yabK (SBO_0054): putative transport system permease protein [K02063]
  yabJ (SBO_0053): putative ATP-binding component of a transport system [K02062; EC 7.6.2.15]
  potD (SBO_1940): spermidine/putrescine periplasmic transport protein [K11069]
  potC (SBO_1939): spermidine/putrescine transport system permease [K11070]
  potB (SBO_1916): spermidine/putrescine transport system permease [K11071]
  potA (SBO_1915): ATP-binding component of spermidine/putrescine transport [K11072; EC 7.6.2.11]
  potF (SBO_0788): periplasmic putrescine-binding protein [K11073]
  potI (SBO_0791): putrescine transport protein [K11074]
  potH (SBO_0790): putrescine transport protein [K11075]
  potG (SBO_0789): ATP-binding component of putrescine transport system [K11076; EC 7.6.2.16]
  proX (SBO_2837): ProX [K02002]
  proW (SBO_2838): ProW [K02001]
  proV (SBO_2839): ProV [K02000; EC 7.6.2.9]
  yehZ (SBO_1013): putative transport system permease protein [K05845]
  yehY (SBO_1014): putative transport system permease protein [K05846]
  yehW (SBO_1016): putative transport system permease protein [K05846]
  yehX (SBO_1015): putative ATP-binding component of a transport system [K05847; EC 7.6.2.9]
  yphF (SBO_2574): putative LACI-type transcriptional regulator [K23545]
  yphD (SBO_2572): putative transport system permease protein [K23546]
  yphE (SBO_2573): putative ATP-binding component of a transport system [K23547]
  yrbC (SBO_3190): conserved hypothetical protein [K07323]
  yrbD (SBO_3189): conserved hypothetical protein [K02067]
  yrbE (SBO_3188): conserved hypothetical protein [K02066]
  yrbB (SBO_3191): conserved hypothetical protein [K07122]
  yrbF (SBO_3187): putative ATP-binding component of a transport system [K02065]
  SBO_3125: putative ribose ABC transporter [K10439]
  SBO_3127: Ribose transport system permease protein rbsC [K10440]
  rbsC (SBO_3764): D-ribose high-affinity transport system [K10440]
  SBO_3126: Ribose transport ATP-binding protein rbsA [K10441; EC 7.5.2.7]
  rbsD (SBO_3762): D-ribose high-affinity transport system membrane-associated protein [K06726; EC 5.4.99.62]
  araH (SBO_1107): ABC-type arabinose transport system, permease component [K10538]
  araG (SBO_1106): ATP-binding component of high-affinity L-arabinose transport system [K10539; EC 7.5.2.12]
  ytfQ (SBO_4218): putative LACI-type transcriptional regulator [K23508]
  yjfF (SBO_4215): putative transport system permease protein [K23509]
  ytfT (SBO_4216): putative transport system permease protein [K23509]
  mglB (SBO_2177): galactose-binding transport protein [K10540]
  mglC (SBO_2179): methyl-galactoside transport and galactose taxis [K10541]
  mglA (SBO_2178): ATP-binding component of methyl-galactoside transport and galactose taxis [K10542; EC 7.5.2.11]
  xylF (SBO_3574): xylose binding protein transport system [K10543]
  xylH (SBO_3576): putative xylose transport, membrane component [K10544]
  xylG (SBO_3575): putative ATP-binding protein of xylose transport system [K10545; EC 7.5.2.10]
  ugpC (SBO_3446): ATP-binding component of sn-glycerol 3-phosphate transport system [K05816; EC 7.6.2.10]
  pstS (SBO_3654): high-affinity phosphate-specific transport system periplasmic phosphate-binding protein [K02040]
  pstC (SBO_3655): high-affinity phosphate-specific transport system cytoplasmic membrane component [K02037]
  pstA (SBO_3656): PstA [K02038]
  pstB (SBO_3657): ATP-binding component of high-affinity phosphate-specific transport system [K02036; EC 7.3.2.1]
  phnD (SBO_4130): periplasmic binding protein component of Pn transporter [K02044]
  phnE (SBO_4129): membrane channel protein component of Pn transporter [K02042]
  phnC (SBO_4131): ATP-binding component of phosphonate transport [K02041; EC 7.3.2.2]
  argT (SBO_2347): lysine-, arginine-, ornithine-binding periplasmic protein [K10013]
  hisM (SBO_2344): histidine transport, membrane protein M [K10015]
  hisQ (SBO_2345): histidine transport system permease protein [K10016]
  hisP (SBO_2343): ATP-binding component of histidine transport [K10017; EC 7.4.2.1]
  hisJ (SBO_2346): histidine-binding periplasmic protein of high-affinity histidine transport system [K10014]
  glnH (SBO_0702): periplasmic glutamine-binding protein [K10036]
  glnP (SBO_0701): glutamine high-affinity transport system, membrane component [K10037]
  glnQ (SBO_0700): ATP-binding component of glutamine high-affinity transport system [K10038; EC 7.4.2.1]
  artJ (SBO_0794): arginine 3rd transport system periplasmic binding protein [K09996]
  artI (SBO_0797): arginine 3rd transport system periplasmic binding protein [K09997]
  artM (SBO_0795): arginine 3rd transport system permease protein [K09998]
  artQ (SBO_0796): arginine 3rd transport system permease protein [K09999]
  artP (SBO_0798): ATP-binding component of 3rd arginine transport system [K10000; EC 7.4.2.1]
  ybeJ (SBO_0518): putative periplasmic binding transport protein [K10001]
  gltK (SBO_0516): glutamate-aspartate transport system permease [K10002]
  gltJ (SBO_0517): glutamate-aspartate transport system permease [K10003]
  gltL (SBO_0515): ATP-binding protein of glutamate-aspartate transport system [K10004; EC 7.4.2.1]
  yhdW (SBO_3262): putative periplasmic binding transport protein [K09969]
  yhdY (SBO_3264): putative transport system permease protein [K09971]
  yhdZ (SBO_3265): putative ATP-binding component of a transport system [K09972; EC 7.4.2.1]
  fliY (SBO_1086): putative periplasmic binding transport protein [K02424]
  yecS (SBO_1088): putative transport system permease protein [K10009]
  yecC (SBO_1089): putative ATP-binding component of a transport system [K10010; EC 7.4.2.1]
  livK (SBO_3453): high-affinity leucine-specific transport system periplasmic binding protein [K01999]
  livJ (SBO_3457): high-affinity amino acid transport system periplasmic binding protein [K01999]
  livH (SBO_3452): high-affinity branched-chain amino acid transport system membrane component [K01997]
  livM (SBO_3451): LivM [K01998]
  livG (SBO_3450): ATP-binding component of high-affinity branched-chain amino acid transport system [K01995]
  livF (SBO_3449): ATP-binding component of leucine transport [K01996]
  nlpA (SBO_3711): lipoprotein 28 [K02073]
  yaeC (SBO_0186): putative lipoprotein [K02073]
  yaeE (SBO_0187): putative transport system permease protein [K02072]
  abc (SBO_0188): ATP-binding component of a transporter [K02071]
  SBO_1733: putative transport periplasmic protein [K15580]
  oppA (SBO_1824): oligopeptide transport periplasmic binding protein [K15580]
  oppB (SBO_1823): oligopeptide transport permease protein [K15581]
  oppC (SBO_1822): OppC [K15582]
  oppD (SBO_1821): OppD [K15583]
  oppF (SBO_1820): OppF [K10823]
  dppB (SBO_3542): dipeptide transport system permease protein 1 [K12369]
  dppC (SBO_3541): dipeptide transport system permease protein 2 [K12370]
  dppD (SBO_3540): putative ATP-binding component of dipeptide transport system [K12371]
  dppF (SBO_3539): putative ATP-binding component of dipeptide transport system [K12372]
  sapA (SBO_1768): SapA [K19226]
  sapB (SBO_1769): SapB [K19227]
  sapC (SBO_1770): SapC [K19228]
  sapD (SBO_1771): putative ATP-binding protein of peptide transport system [K19229]
  sapF (SBO_1772): putative ATP-binding protein of peptide transport system [K19230]
  nikA (SBO_3473): periplasmic binding protein for nickel [K15584]
  nikB (SBO_3474): NikB [K15585]
  nikC (SBO_3475): NikC [K15586]
  nikD (SBO_3476): ATP-binding protein of nickel transport system [K15587; EC 7.2.2.11]
  nikE (SBO_3477): ATP-binding protein of nickel transport system [K10824; EC 7.2.2.11]
  SBO_0720: putative transport protein [K13889]
  SBO_0721: putative transport system permease protein [K13890]
  SBO_0722: putative transport system permease protein [K13891]
  SBO_0719: putative ATP-binding component of a transport system [K13892]
  yejA (SBO_2147): conserved hypothetical protein [K13893]
  yejB (SBO_2146): putative transport system permease protein [K13894]
  yejE (SBO_2145): putative transport system permease protein [K13895]
  yejF (SBO_2144): putative ATP-binding component of a transport system [K13896]
  fepB (SBO_0453): ferric enterobactin (enterochelin) binding protein; periplasmic component [K23185]
  fepD (SBO_0451): ferric enterobactin (enterochelin) transport [K23186]
  fepG (SBO_0450): ferric enterobactin transport protein [K23187]
  fepC (SBO_0449): ATP-binding component of ferric enterobactin transport [K23188; EC 7.2.2.17, 7.2.2.-]
  fhuD (SBO_0141): hydroxamate-dependent iron uptake, cytoplasmic membrane component [K23227]
  fhuB (SBO_0142): hydroxamate-dependent iron uptake, cytoplasmic membrane component [K23228]
  fhuC (SBO_0140): ATP-binding component of hydroxymate-dependent iron transporter [K10829; EC 7.2.2.16]
  yadT (SBO_0147): conserved hypothetical protein [K06858]
  btuC (SBO_1417): vitamin B12 transport permease protein [K06073]
  btuD (SBO_1419): ATP-binding component of vitamin B12 transport system [K06074; EC 7.6.2.8]
  yebL (SBO_1174): putative adhesin [K09815]
  yebI (SBO_1176): conserved hypothetical protein [K09816]
  yebM (SBO_1175): putative ATP-binding component of a transport system [K09817; EC 7.2.2.20]
  sitA (SBO_1691): Iron transport protein, periplasmic-binding protein [K11604]
  sitC (SBO_1693): iron transport protein, inner membrane component [K11605]
  sitD (SBO_1694): Iron transport protein, inner membrane component [K11606]
  sitB (SBO_1692): Iron transport protein, ATP-binding component [K11607]
  SBO_3063: putative membrane protein [K16785]
  SBO_3062: putative ATP-binding protein of ABC transport system [K16786; EC 7.-.-.-]
  SBO_3061: putative ATP-binding protein of ABC transport system [K16787; EC 7.-.-.-]
  ycfU (SBO_1945): conserved hypothetical protein [K09808]
  ycfW (SBO_1943): putative kinase [K09808]
  ycfV (SBO_1944): putative ATP-binding component of a transport system [K09810; EC 7.6.2.-]
  ccmD (SBO_2109): heme exporter protein C [K02196]
  ccmC (SBO_2108): heme exporter protein C [K02195]
  ccmB (SBO_2107): heme exporter protein B [K02194]
  ccmA (SBO_2106): ATP binding protein of heme exporter A [K02193; EC 7.6.2.5]
  yjgP (SBO_4179): conserved hypothetical protein [K07091]
  yjgQ (SBO_4178): conserved hypothetical protein [K11720]
  yhbG (SBO_3181): putative ATP-binding component of a transport system [K06861; EC 7.5.2.5]
  ftsX (SBO_3459): cell division membrane protein [K09811]
  ftsE (SBO_3460): ATP-binding component of a membrane-associated complex involved in cell division [K09812]
  msbA (SBO_2202): ATP-binding transport protein [K11085; EC 7.5.2.6]
  mdlA (SBO_0342): ATP-binding component of a transport system [K18889]
  mdlB (SBO_0344): putative ATP-binding component of a transport system [K18890]
  cydC (SBO_0819): ATP-binding component of cytochrome-related transport [K16012]
  cydD (SBO_0820): ATP-binding component of cytochrome-related transport [K16013]
  ybjZ (SBO_0812): putative ATP-binding component of a transport system [K05685; EC 7.6.2.-]
  yojI (SBO_2096): putative ATP-binding component of a transport system [K06159]

This pathway is ABC transporters - Shigella boydii Sb227 (serotype 4).
KEGG pathway sbo02010
Class: Environmental Information Processing > Membrane transport
